One subsystem of AGORA 1.03 Atopobium parvulum DSM 20469, a genome-scale metabolic model of Atopobium parvulum DSM 20469: 14 reactions and 19 genes.

1. Deoxyribokinase, EC 2.7.1.15
   ATP + 2-deoxy-D-ribose → 2-deoxy-D-ribose 5-phosphate(2-) + ADP + proton  (cytosol)
   Genes: g.1956.peg.522

2. 2-Deoxy-D-ribose-5-phosphate acetaldehyde-lyase
   2-deoxy-D-ribose 5-phosphate(2-) ⇌ acetaldehyde + Glyceraldehyde 3-phosphate  (cytosol)
   Genes: g.1956.peg.0

3. 2-dehydro-3-deoxy-D-gluconate-6-phosphate
   2-Dehydro-3-deoxy-D-gluconate 6-phosphate ⇌ Glyceraldehyde 3-phosphate + pyruvate  (cytosol)
   Genes: 521095.5.peg.1183 or 521095.5.peg.443

4. Transaldolase, EC 2.2.1.2
   Glyceraldehyde 3-phosphate + Sedoheptulose 7-phosphate ⇌ D-Erythrose 4-phosphate + D-Fructose 6-phosphate  (cytosol)
   Genes: 521095.5.peg.623 or 521095.5.peg.864

5. Sedoheptulose 1,7-bisphosphate D-glyceraldehyde-3-phosphate-lyase, EC 4.1.2, 4.1.2.13
   Sedoheptulose 1,7-bisphosphate ⇌ Dihydroxyacetone phosphate + D-Erythrose 4-phosphate  (cytosol)
   Genes: g.1956.peg.614

6. Transketolase, EC 2.2.1.1
   D-Erythrose 4-phosphate + D-xylulose 5-phosphate(2-) ⇌ D-Fructose 6-phosphate + Glyceraldehyde 3-phosphate  (cytosol)
   Genes: 521095.5.peg.661 or 521095.5.peg.662 or 521095.5.peg.707 or 521095.5.peg.708 or 521095.5.peg.865 or 521095.5.peg.866

7. Transketolase, EC 2.2.1.1
   alpha-D-Ribose 5-phosphate + D-xylulose 5-phosphate(2-) ⇌ Glyceraldehyde 3-phosphate + Sedoheptulose 7-phosphate  (cytosol)
   Genes: 521095.5.peg.661 or 521095.5.peg.662 or 521095.5.peg.707 or 521095.5.peg.708 or 521095.5.peg.865 or 521095.5.peg.866

8. 2-Deoxy-D-Ribose 1-Phosphate 1, 5-Phosphomutase Ec:5.4.2.7
   2-Deoxy-D-ribose 1-phosphate ⇌ 2-deoxy-D-ribose 5-phosphate(2-)  (cytosol)
   Genes: g.1956.peg.33

9. Phosphopentomutase, EC 5.4.2, 5.4.2.2, 5.4.2.7
   alpha-D-Ribose 1-phosphate ⇌ alpha-D-Ribose 5-phosphate  (cytosol)
   Genes: g.1956.peg.33

10. Phosphoribosylpyrophosphate Synthetase, EC 2.7.6.1
   ATP + alpha-D-Ribose 5-phosphate ⇌ AMP + proton + 5-Phospho-alpha-D-ribose 1-diphosphate  (cytosol)
   Genes: g.1956.peg.593

11. Ribose-5-Phosphate Isomerase, EC 5.3.1.6
   alpha-D-Ribose 5-phosphate ⇌ D-ribulose 5-phosphate(2-)  (cytosol)
   Genes: 521095.5.peg.471

12. Ribulose 5-Phosphate 3-Epimerase, EC 5.1.3.1
   D-ribulose 5-phosphate(2-) ⇌ D-xylulose 5-phosphate(2-)  (cytosol)
   Genes: g.1956.peg.1297 or g.1956.peg.1266

13. D-Xylulose 5-phosphate D-glyceraldehyde-3-phosphate-lyase
   hydrogenphosphate + D-xylulose 5-phosphate(2-) → Acetyl phosphate + Glyceraldehyde 3-phosphate + Water  (cytosol)
   Genes: g.1956.peg.236

14. Ribokinase, EC 2.7.1.15
   ATP + D-ribose → ADP + proton + alpha-D-Ribose 5-phosphate  (cytosol)
   Genes: g.1956.peg.522

Subsystem: Pentose phosphate pathway